Tyrosine metabolism in Mobiluncus curtisii ATCC 43063
Subsystem of 548479.6 (emmamglass/ProbioticsAndWomensHealth), a genome-scale metabolic model of Mobiluncus curtisii ATCC 43063. It holds 3 reactions and 3 genes.
The model file names no subsystems; reactions are grouped by the subsystem or pathway that their identifiers have in BiGG, VMH, KEGG or MetaCyc, so a group may be only a fragment of its pathway.
Identifiers like hya:HY04AAS1_1631 are KEGG genes, often of other species, which seem to stand in for this genome's matching genes.

1. 3,4-Dihydroxyphenylglycolaldehyde Reductase (rxn38318_c), EC 1.1.1.1
   3,4-Dihydroxymandelaldehyde + NADH + H+ <-> 3,4-Dihydroxyphenylethyleneglycol + NAD  (cytosol)
   Genes: hya:HY04AAS1_1631 or mcu:HMPREF0573_11666

2. 3-Fumarylpyruvate Fumarylhydrolase (rxn00801_c), EC 3.7.1.-, 3.7.1.20, 3.7.1.5
   3-Fumarylpyruvate + H2O -> Pyruvate + H+ + Fumarate  (cytosol)
   Genes: gao:A2G06_03065

3. 4-Hydroxyphenylpyruvate:oxygen oxidoreductase (decarboxylating) (rxn00033_c), EC 1.2.3.13
   2 p-hydroxyphenylpyruvate + O2 -> 2 4-Hydroxyphenylacetate + 2 CO2  (cytosol)